Lipopolysaccharide biosynthesis in Dorea sp. 5-2
Subsystem of 1235798.0 (lanl/friendlyNets), a genome-scale metabolic model of Dorea sp. 5-2. It holds 5 reactions and 6 genes.
The model file names no subsystems; reactions are grouped by the subsystem or pathway that their identifiers have in BiGG, VMH, KEGG or MetaCyc, so a group may be only a fragment of its pathway.

reaction | equation | compartment | EC | gene rule | PMID
rxn06723_c0: (3R)-3-hydroxymyristoyl-[acyl-carrier protein]:UDP-3-O-[(3R)-3-hydroxymyristoyl]-alpha-D-glucosamine N-acetyltransferase | UDP-3-O-(beta-hydroxymyristoyl)-D-glucosamine + HMA -> UDP-2,3-bis(3-hydroxytetradecanoyl)glucosamine + ACP | cytosol | 2.3.1.191 | EOS81024.1 | -
rxn03917_c0: D-glycero-beta-D-manno-heptose-7-phosphate aldose-ketose-isomerase | Sedoheptulose7-phosphate <-> D-Glycero-D-manno-heptose7-phosphate | cytosol | 5.3.1.28 | EOS80241.1 | -
rxn06729_c0: (R)-3-Hydroxytetradecanoly-[acyl-carrier-protein]:UDP-N-acetyl-glucosamine 3-O-(3-hydroxytetradecanoyl)transferase | UDP-N-acetylglucosamine + H+ + HMA -> UDP-3-O-(beta-hydroxymyristoyl)-N-acetylglucosamine + ACP | cytosol | 2.3.1.129 | EOS81677.1 or EOS80214.1 or EOS80949.1 | -
rxn16614_c0: GTP:D-glycero-alpha-D-manno-heptose 1-phosphate guanylyltransferase | 1-O-phosphonato-D-glycero-alpha-D-manno-heptopyranose + GTP <-> GDP-D-alpha-D-heptose + PPi | cytosol | 2.7.7.71 | EOS79001.1 | -
rxn16611_c0: D-glycero-alpha-D-manno-heptose 7-phosphate aldose-ketose-isomerase | Sedoheptulose7-phosphate <-> (5R)-5-[(1R)-1-hydroxy-2-(phosphonatooxy)ethyl]-alpha-D-lyxopyranose | cytosol | 5.3.1.28 | EOS80241.1 | -